# Base excision repair - Streptococcus agalactiae NGBS061
KEGG pathway sage03410
Organism: Streptococcus agalactiae NGBS061 (Prokaryotes > Bacteria > Bacilli > Streptococcus)
Derived from the reference map by orthology, which does not show that the pathway is active here.
Class: Genetic Information Processing > Replication and repair

## Genes
- EN72_02730: endonuclease III [K10773; EC 3.2.2.-, 4.2.99.18]
- EN72_06430: uracil-DNA glycosylase [K03648; EC 3.2.2.27]
- EN72_09235: adenine glycosylase [K03575; EC 3.2.2.31]
- EN72_08205: 5-hydroxymethyluracil DNA glycosylase [K10563; EC 3.2.2.23, 4.2.99.18]
- EN72_10955: 3-methyladenine DNA glycosylase [K01246; EC 3.2.2.20]
- EN72_08510: exodeoxyribonuclease [K01142; EC 3.1.11.2]
- EN72_02310: DNA polymerase I [K02335; EC 2.7.7.7]
- EN72_06680: single-stranded DNA exonuclease [K07462; EC 3.1.-.-]
- ligA (EN72_04985): NAD-dependent DNA ligase LigA [K01972; EC 6.5.1.2]
